One subsystem of 1287066.3 (emmamglass/PATHGENN), a genome-scale metabolic model of Enterococcus faecalis DENG1: 72 reactions and 63 genes.
The model file names no subsystems; reactions are grouped by the subsystem or pathway that their identifiers have in BiGG, VMH, KEGG or MetaCyc, so a group may be only a fragment of its pathway.
Identifiers like efs:EFS1_1472 are KEGG genes, often of other species, which seem to stand in for this genome's matching genes.

1. CARBPSYN-RXN, EC 6.3.5.5
   L-Glutamine + H2CO3 + H2O + 2 ATP => L-Glutamate + Carbamoylphosphate + 2 ADP + Phosphate + 2 H+  (cytosol)
   Genes: efs:EFS1_1472 or haxi:HAALTHF_04080n or efs:EFS1_1471

2. ASPCARBTRANS-RXN, EC 2.1.3.2
   L-Aspartate + Carbamoylphosphate => Phosphate + H+ + N-Carbamoyl-L-aspartate  (cytosol)
   Genes: efa:EF1719

3. Dihydroorotase, EC 3.5.2.3
   N-Carbamoyl-L-aspartate + H+ <=> S-Dihydroorotate + H2O  (cytosol)
   Genes: efi:OG1RF_10568 or efs:EFS1_1473

4. (S)-Dihydroorotate:Nad+ Oxidoreductase, EC 1.3.1.14, 1.3.3.2
   NAD + S-Dihydroorotate <=> NADH + H+ + Orotate  (cytosol)
   Genes: tsu:Tresu_2513 or mwo:MWSIV6_1605 or efs:EFS1_1469

5. OPRT, EC 2.4.2.10
   Orotidylic acid + PPi + H+ <=> Orotate + PRPP  (cytosol)
   Genes: efn:DENG_01891

6. UMP diphosphorylase, EC 2.4.2.9
   Uracil + PRPP => PPi + H+ + UMP  (cytosol)
   Genes: efa:EF1721 or efa:EF2549

7. Rxnqt-4150, EC 3.1.3.5
   UMP + H2O => Phosphate + Uridine  (cytosol)
   Genes: efa:EF0062 or nmk:CHR53_23625 or pbd:PBOR_07540 or bana:BARAN1_0251 or gwc:GWCH70_2912 or efl:EF62_0447 or pste:PSTEL_07250

8. Uridine:Phosphate Alpha-D-Ribosyltransferase, EC 2.4.2.2, 2.4.2.3
   Phosphate + Uridine <=> Ribose 1-phosphate + Uracil  (cytosol)
   Genes: efa:EF0173

9. deoxyuridine:orthophosphate 2-deoxy-D-ribosyltransferase, EC 2.4.2.1, 2.4.2.23, 2.4.2.3
   Phosphate + Deoxyuridine <=> Uracil + deoxyribose-1-phosphate  (cytosol)
   Genes: efa:EF0173 or efl:EF62_0561 or efa:EF0186

10. Thymidine:Phosphate Deoxy-Alpha-D-Ribosyltransferase, EC 2.4.2.2, 2.4.2.4
   Phosphate + Thymidine <=> deoxyribose-1-phosphate + Thymine  (cytosol)
   Genes: efa:EF0173

11. 5-Methylcytosine aminohydrolase, EC 3.5.4.1
   5-Methylcytosine + H2O + H+ <=> Thymine + NH3  (cytosol)
   Genes: ppuu:PputUW4_02333 or efn:DENG_00378 or pcaf:DSC91_001055 or goq:ACH46_04845

12. Cytidine:orthophosphate alpha-D-ribosyltransferase, EC 2.4.2.2
   Cytosine + Ribose 1-phosphate => Phosphate + Cytidine  (cytosol)
   Genes: efa:EF0173

13. Cytidine Deaminase, EC 3.5.4.5
   H2O + H+ + Cytidine <=> NH3 + Uridine  (cytosol)
   Genes: sagp:V193_04415 or efl:EF62_1037 or efa:EF0175

14. ITP:uridine 5'-phosphotransferase, EC 2.7.1.48
   ITP + Uridine <=> H+ + IDP + UMP  (cytosol)
   Genes: efa:EF0825

15. ITP:cytidine 5'-phosphotransferase, EC 2.7.1.48
   ITP + Cytidine <=> CMP + H+ + IDP  (cytosol)
   Genes: efa:EF0825

16. Ump Kinase, EC 2.7.4.14, 2.7.4.22, 2.7.4.4
   ATP + H+ + UMP <=> ADP + UDP  (cytosol)
   Genes: efa:EF1547 or efi:OG1RF_11831

17. dUTP:uridine 5'-phosphotransferase, EC 2.7.1.48
   Uridine + dUTP <=> H+ + UMP + dUDP  (cytosol)
   Genes: efa:EF0825

18. dGTP:uridine 5'-phosphotransferase, EC 2.7.1.48
   dGTP + Uridine <=> H+ + UMP + dGDP  (cytosol)
   Genes: efa:EF0825

19. GTP:uridine 5'-phosphotransferase, EC 2.7.1.48
   GTP + Uridine <=> GDP + H+ + UMP  (cytosol)
   Genes: efa:EF0825

20. UTP:uridine 5'-phosphotransferase, EC 2.7.1.48
   UTP + Uridine <=> UDP + H+ + UMP  (cytosol)
   Genes: efa:EF0825

21. dCTP:uridine 5'-phosphotransferase, EC 2.7.1.48
   Uridine + dCTP <=> H+ + UMP + dCDP  (cytosol)
   Genes: efa:EF0825

22. dTTP:uridine 5'-phosphotransferase, EC 2.7.1.48
   Uridine + TTP <=> H+ + UMP + dTDP  (cytosol)
   Genes: efa:EF0825

23. ATP:uridine 5'-phosphotransferase, EC 2.7.1.48
   ATP + Uridine <=> ADP + H+ + UMP  (cytosol)
   Genes: efa:EF0825

24. dATP:uridine 5'-phosphotransferase, EC 2.7.1.48
   dATP + Uridine <=> H+ + UMP + dADP  (cytosol)
   Genes: efa:EF0825

25. dATP:cytidine 5'-phosphotransferase, EC 2.7.1.48
   dATP + Cytidine <=> CMP + H+ + dADP  (cytosol)
   Genes: efa:EF0825

26. Dtdp Phosphotransferase, EC 2.7.4.6
   dTDP + ATP <=> TTP + ADP  (cytosol)
   Genes: efi:OG1RF_10769

27. dTTP:cytidine 5'-phosphotransferase, EC 2.7.1.48
   TTP + Cytidine <=> CMP + H+ + dTDP  (cytosol)
   Genes: efa:EF0825

28. Thymidylate Kinase, EC 2.7.4.12, 2.7.4.13, 2.7.4.9
   ATP + H+ + dTMP <=> ADP + dTDP  (cytosol)
   Genes: ace:Acel_1971 or efa:EF2764

29. Dcdp Phosphotransferase, EC 2.7.4.6
   dCDP + ATP <=> dCTP + ADP  (cytosol)
   Genes: efi:OG1RF_10769

30. dCTP:cytidine 5'-phosphotransferase, EC 2.7.1.48
   dCTP + Cytidine <=> CMP + H+ + dCDP  (cytosol)
   Genes: efa:EF0825

31. 2'-Deoxycytidine diphosphate:oxidized-thioredoxin 2'-oxidoreductase, EC 1.17.4.1
   CDP + trdrd <=> H2O + dCDP + trdox  (cytosol)
   Genes: apc:HIMB59_00005020 or efa:EF0470 or jpo:G7058_09485 or efn:DENG_00460

32. Cytidylate Kinase, EC 2.7.4.14, 2.7.4.25
   ATP + H+ + dCMP <=> ADP + dCDP  (cytosol)
   Genes: efa:EF1547

33. dCDP nucleotidohydrolase, EC 3.6.1.12, 3.6.1.6
   H2O + dCDP => Phosphate + 2 H+ + dCMP  (cytosol)
   Genes: msx:AU14_02600

34. 5'-Nucleotidase (Dcmp), EC 3.1.3.-, 3.1.3.5
   dCMP + H2O => Deoxycytidine + Phosphate  (cytosol)
   Genes: efa:EF0062 or nmk:CHR53_23625 or pbd:PBOR_07540 or bana:BARAN1_0251 or gwc:GWCH70_2912 or efl:EF62_0447 or pste:PSTEL_07250

35. Deoxycytidine aminohydrolase, EC 3.5.4.14, 3.5.4.5
   H2O + H+ + Deoxycytidine <=> NH3 + Deoxyuridine  (cytosol)
   Genes: sagp:V193_04415 or efl:EF62_1037 or efa:EF0175

36. ATP:deoxyuridine 5'-phosphotransferase, EC 2.7.1.21
   ATP + Deoxyuridine <=> ADP + H+ + dUMP  (cytosol)
   Genes: efn:DENG_02491

37. 5'-Nucleotidase (Dump), EC 3.1.3.5
   dUMP + H2O => Deoxyuridine + Phosphate  (cytosol)
   Genes: efa:EF0062 or nmk:CHR53_23625 or pbd:PBOR_07540 or bana:BARAN1_0251 or gwc:GWCH70_2912 or efl:EF62_0447 or pste:PSTEL_07250

38. ATP:dUMP phosphotransferase, EC 2.7.4.4, 2.7.4.9
   ATP + H+ + dUMP <=> ADP + dUDP  (cytosol)
   Genes: ace:Acel_1971 or efa:EF2764

39. Dudp Phosphotransferase, EC 2.7.4.6
   dUDP + ATP <=> dUTP + ADP  (cytosol)
   Genes: efi:OG1RF_10769

40. Dutp Pyrophosphatase, EC 3.6.1.19, 3.6.1.23
   H2O + dUTP => PPi + 2 H+ + dUMP  (cytosol)
   Genes: efl:EF62_0319 or hadh:FRZ61_49710 or ntr:B0W44_04475 or gct:GC56T3_0826 or efl:EF62_0429

41. 5,10-Methylenetetrahydrofolate:dUMP C-methyltransferase, EC 2.1.1.45
   5-10-Methylenetetrahydrofolate + dUMP => dTMP + Dihydrofolate  (cytosol)
   Genes: efn:DENG_01743

42. 5'-nucleotidase (dTMP), EC 3.1.3.35, 3.1.3.5
   dTMP + H2O => Thymidine + Phosphate  (cytosol)
   Genes: efa:EF0062 or nmk:CHR53_23625 or pbd:PBOR_07540 or bana:BARAN1_0251 or gwc:GWCH70_2912 or efl:EF62_0447 or pste:PSTEL_07250

43. ATP:thymidine 5'-phosphotransferase, EC 2.7.1.21
   Thymidine + ATP <=> dTMP + ADP + H+  (cytosol)
   Genes: efn:DENG_02491

44. Dcmp Aminohydrolase, EC 3.5.4.12
   H2O + H+ + dCMP <=> NH3 + dUMP  (cytosol)
   Genes: efa:EF2448

45. dUTP:cytidine 5'-phosphotransferase, EC 2.7.1.48
   dUTP + Cytidine <=> CMP + H+ + dUDP  (cytosol)
   Genes: efa:EF0825

46. 2'-Deoxyuridine 5'-diphosphate:oxidized-thioredoxin, EC 1.17.4.1
   UDP + trdrd <=> H2O + dUDP + trdox  (cytosol)
   Genes: apc:HIMB59_00005020 or efa:EF0470 or jpo:G7058_09485 or efn:DENG_00460

47. Thioredoxin Reductase (Nadph), EC 1.6.4.5, 1.8.1.9
   NADPH + H+ + trdox <=> NADP + trdrd  (cytosol)
   Genes: efl:EF62_2892 or elm:ELI_0642 or sphz:E3D81_00260 or camu:CA2015_1308 or tum:CBW65_19860 or chrz:CO230_04525 or tfa:BW733_11380 or efa:EF1338

48. dCTP nucleotidohydrolase, EC 3.6.1.12, 3.6.1.65, 3.6.1.9
   dCTP + H2O => PPi + 2 H+ + dCMP  (cytosol)
   Genes: msx:AU14_02600

49. dGTP:cytidine 5'-phosphotransferase, EC 2.7.1.48
   dGTP + Cytidine <=> CMP + H+ + dGDP  (cytosol)
   Genes: efa:EF0825

50. UTP:cytidine 5'-phosphotransferase, EC 2.7.1.48
   UTP + Cytidine <=> UDP + CMP + H+  (cytosol)
   Genes: efa:EF0825

51. ATP:cytidine 5'-phosphotransferase, EC 2.7.1.-, 2.7.1.213, 2.7.1.48
   ATP + Cytidine <=> ADP + CMP + H+  (cytosol)
   Genes: efa:EF0825

52. GTP:cytidine 5'-phosphotransferase, EC 2.7.1.-, 2.7.1.48
   GTP + Cytidine <=> GDP + CMP + H+  (cytosol)
   Genes: efa:EF0825

53. Dihydroorotate Dehydrogenase (Ambiguous), EC 1.3.3.1, 1.3.98.1
   O2 + S-Dihydroorotate => H2O2 + Orotate  (cytosol)
   Genes: efa:EF0285

54. 2',3'-Cyclic UMP 3'-nucleotidohydrolase, EC 3.1.4.16
   2',3'-Cyclic UMP + H2O <=> 3'-UMP + H+  (cytosol)
   Genes: efi:OG1RF_12202 or efa:EF0062 or nmk:CHR53_23625 or efl:EF62_0447

55. 3'-nucleotidase (3'-UMP), EC 3.1.3.6
   H2O + 3'-UMP => Uridine + Phosphate  (cytosol)
   Genes: efi:OG1RF_12202 or efa:EF0062 or nmk:CHR53_23625 or efl:EF62_0447

56. 2',3'-Cyclic CMP 3'-nucleotidohydrolase, EC 3.1.4.16
   2',3'-Cyclic CMP + H2O <=> 3'-CMP + H+  (cytosol)
   Genes: efi:OG1RF_12202 or efa:EF0062 or nmk:CHR53_23625 or efl:EF62_0447

57. 3'-nucleotidase (3'-cMP), EC 3.1.3.6
   H2O + 3'-CMP => Cytidine + Phosphate  (cytosol)
   Genes: efi:OG1RF_12202 or efa:EF0062 or nmk:CHR53_23625 or efl:EF62_0447

58. Cytidine-5'-Monophosphate Phosphohydrolase, EC 3.1.3.5, 3.1.3.91
   CMP + H2O => Phosphate + Cytidine  (cytosol)
   Genes: efa:EF0062 or nmk:CHR53_23625 or pbd:PBOR_07540 or bana:BARAN1_0251 or gwc:GWCH70_2912 or efl:EF62_0447 or pste:PSTEL_07250

59. (Z)-3-ureidoacrylate-peracid amidohydrolase, EC 3.5.1.-, 3.5.1.110
   (2Z)-3-(carbamoylamino)prop-2-eneperoxoic acid + H2O <=> (2Z)-3-aminoprop-2-eneperoxoic acid + H+ + Carbamate  (cytosol)
   Genes: aru:ASPU41_07755

60. Ureidoacrylate Amidohydrolase, EC 3.5.1.110
   (2Z)-3-(carbamoylamino)prop-2-enoate + H2O => (2Z)-3-aminoprop-2-enoate + H+ + Carbamate  (cytosol)
   Genes: aru:ASPU41_07755

61. ATP:UDP phosphotransferase, EC 2.7.4.6
   ATP + UDP <=> ADP + UTP  (cytosol)
   Genes: efi:OG1RF_10769

62. CTP synthase, EC 6.3.4.2
   H2O + ATP + L-Glutamine + UTP => ADP + Phosphate + L-Glutamate + CTP + 2 H+  (cytosol)
   Genes: efa:EF1147

63. ATP:CDP phosphotransferase, EC 2.7.4.6
   ATP + CDP <=> ADP + CTP  (cytosol)
   Genes: efi:OG1RF_10769

64. Utp:Ammonia Ligase (Adp-Forming), EC 6.3.4.2
   ATP + NH3 + UTP => ADP + Phosphate + CTP + 2 H+  (cytosol)
   Genes: efa:EF1147

65. Atp:2'-Deoxy-5-Hydroxymethylcytidine-5'-Diphosphate Phosphotransferase, EC 2.7.4.6
   2'-Deoxy-5-hydroxymethylcytidine-5'-diphosphate + ATP <=> 2'-Deoxy-5-hydroxymethylcytidine-5'-triphosphate + ADP  (cytosol)
   Genes: efi:OG1RF_10769

66. Cytosine aminohydrolase, EC 3.5.4.1
   H2O + H+ + Cytosine => NH3 + Uracil  (cytosol)
   Genes: ppuu:PputUW4_02333 or efn:DENG_00378 or pcaf:DSC91_001055 or goq:ACH46_04845

67. Cytidylate Kinase, EC 2.7.4.14, 2.7.4.25
   ATP + CMP + H+ <=> ADP + CDP  (cytosol)
   Genes: efa:EF1547

68. ODCase, EC 4.1.1.23
   H+ + Orotidylic acid => CO2 + UMP  (cytosol)
   Genes: efs:EFS1_1468

69. Dihydropyrimidinase, EC 3.5.2.2
   Hydrouracil + H2O <=> H+ + 3-Ureidopropanoate  (cytosol)
   Genes: efl:EF62_2749

70. Beta-ureidopropionase, EC 3.5.1.6
   3-Ureidopropanoate + H2O + 2 H+ => CO2 + NH3 + beta-Alanine  (cytosol)
   Genes: rge:RGE_10000

71. 5,6-Dihydrothymine amidohydrolase, EC 3.5.2.2
   Dihydrothymine + H2O <=> 3-Ureidoisobutyrate + H+  (cytosol)
   Genes: efl:EF62_2749

72. 3-Ureidoisobutyrate amidohydrolase, EC 3.5.1.6
   3-Ureidoisobutyrate + H2O + 2 H+ => L-3-Amino-isobutyrate + CO2 + NH3  (cytosol)
   Genes: rge:RGE_10000

Subsystem: Pyrimidine metabolism